Cardiolipin Biosynthesis CL(14:0/i-15:0/i-22:0/i-24:0) (SMP0277955)

Organism: Mus musculus
Category: Metabolite Pathway / Metabolic

Summary:
Cardiolipin (CL) is an important component of the inner mitochondrial membrane where it constitutes about 20% of the total lipid composition. It is essential for the optimal function of numerous enzymes that are involved in mitochondrial energy metabolism (Wikipedia). Cardiolipin biosynthesis occurs mainly in the mitochondria, but there also exists an alternative synthesis route for CDP-diacylglycerol that takes place in the endoplasmic reticulum. This second route may supplement this pathway. All membrane-localized enzymes are coloured dark green in the image. First, dihydroxyacetone phosphate (or glycerone phosphate) from glycolysis is used by the cytosolic enzyme glycerol-3-phosphate dehydrogenase [NAD(+)] to synthesize sn-glycerol 3-phosphate. Second, the mitochondrial outer membrane enzyme glycerol-3-phosphate acyltransferase esterifies an acyl-group to the sn-1 position of sn-glycerol 3-phosphate to form 1-acyl-sn-glycerol 3-phosphate (lysophosphatidic acid or LPA). Third, the enzyme 1-acyl-sn-glycerol-3-phosphate acyltransferase converts LPA into phosphatidic acid (PA or 1,2-diacyl-sn-glycerol 3-phosphate) by esterifying an acyl-group to the sn-2 position of the glycerol backbone. PA is then transferred to the inner mitochondrial membrane to continue cardiolipin synthesis. Fourth, magnesium-dependent phosphatidate cytidylyltransferase catalyzes the conversion of PA into CDP-diacylglycerol. Fifth, CDP-diacylglycerol--glycerol-3-phosphate 3-phosphatidyltransferase synthesizes phosphatidylglycerophosphate (PGP). Sixth, phosphatidylglycerophosphatase and protein-tyrosine phosphatase dephosphorylates PGP to form phosphatidylglycerol (PG). Last, cardiolipin synthase catalyzes the synthesis of cardiolipin by transferring a phosphatidyl group from a second CDP-diacylglycerol to PG. It requires a divalent metal cation cofactor.

References:
PMID 3027100, PMID 3755721, PMID 3015943, PMID 1721057, PMID 16682971, PMID 16141072